# Ascorbate and aldarate metabolism - Staphylococcus aureus subsp. aureus 55/2053
KEGG pathway saua00053
Organism: Staphylococcus aureus subsp. aureus 55/2053 (Prokaryotes > Bacteria > Bacilli > Staphylococcus)
The steps and any description are KEGG's general ones. This genome's genes are matched to them by orthology.
Class: Metabolism > Carbohydrate metabolism

[Reactions]
Ascorbate => L-Ascorbate 6-phosphate. Protein N(pi)-phospho-L-histidine + Ascorbate <=> Protein histidine + L-Ascorbate 6-phosphate (R07671, EC 2.7.1.194). Catalysed by ascorbate PTS system EIIA or EIIAB component: SAAG_00819; ascorbate PTS system EIIB component: SAAG_00818; ascorbate PTS system EIIC component: SAAG_00817.
D-Glucuronolactone <=> D-Glucarate. D-Glucuronolactone + NAD+ + 2 H2O <=> D-Glucarate + NADH + H+ (R02957, EC 1.2.1.3). Catalysed by aldehyde dehydrogenase (NAD+): SAAG_00650, SAAG_02336.
2,5-Dioxopentanoate <=> 2-Oxoglutarate. 2,5-Dioxopentanoate + NADP+ + H2O <=> 2-Oxoglutarate + NADPH + H+ (R00264, EC 1.2.1.3). Catalysed by aldehyde dehydrogenase (NAD+): SAAG_00650, SAAG_02336.
